Pentose phosphate pathway in Escherichia coli KTE69
Subsystem of AGORA2 Escherichia coli KTE69, a genome-scale metabolic model of Escherichia coli KTE69, version 2.01. It holds 30 reactions and 42 genes.

1. 5-dehydro-D-gluconate reductase (5DGLCNR), EC 1.1.1.69
   5-Dehydro-D-gluconate + H+ + NADPH ⇌ D-gluconate + NADP+  (cytosol)

2. Gluconate dehydratase (GLCND), EC 4.2.1.39
   D-gluconate → 2-Dehydro-3-deoxy-D-gluconate + H2O  (cytosol)
   Genes: WP_001571955.1

3. gluconokinase (GNK), EC 2.7.1.12
   ATP + D-gluconate → 6-Phospho-D-gluconate + ADP + H+  (cytosol)
   Genes: (WP_000108330.1 or A1UA_RS05160) or (WP_000108330.1 or A1UA_RS05160)

4. 6-phosphogluconate dehydratase (EDD), EC 4.2.1.12
   6-Phospho-D-gluconate → 2-Dehydro-3-deoxy-D-gluconate 6-phosphate + H2O  (cytosol)
   Genes: 1182676.3.1874_2.peg

5. 2-dehydro-3-deoxy-phosphogluconate aldolase (EDA), EC 4.1.2.14
   2-Dehydro-3-deoxy-D-gluconate 6-phosphate → Glyceraldehyde 3-phosphate + Pyruvate  (cytosol)

6. 2-Deoxy-D-ribose-5-phosphate acetaldehyde-lyase (DRPAr), EC 4.1.2.4
   2-deoxy-D-ribose 5-phosphate(2-) ⇌ Acetaldehyde + Glyceraldehyde 3-phosphate  (cytosol)
   Genes: A1UA_RS24135

7. Transaldolase (TALA), EC 2.2.1.2
   Glyceraldehyde 3-phosphate + Sedoheptulose 7-phosphate ⇌ D-Erythrose 4-phosphate + D-Fructose 6-phosphate  (cytosol)
   Genes: 1182676.3.1213_41.peg or 1182676.3.262_41.peg or 1182676.3.3086_41.peg

8. Sedoheptulose 1,7-bisphosphate D-glyceraldehyde-3-phosphate-lyase (FBA3), EC 4.1.2.13
   Sedoheptulose 1,7-bisphosphate ⇌ Dihydroxyacetone phosphate + D-Erythrose 4-phosphate  (cytosol)
   Genes: A1UA_RS08110 or A1UA_RS25025 or WP_000440772.1

9. Transketolase (TKT2), EC 2.2.1.1
   D-Erythrose 4-phosphate + D-xylulose 5-phosphate(2-) ⇌ D-Fructose 6-phosphate + Glyceraldehyde 3-phosphate  (cytosol)
   Genes: 1182676.3.3087_42.peg or 1182676.3.3566_42.peg

10. D-xylulose-5-phosphate:thiamin diphosphate glycolaldehydetransferase (TDPGAT)
   H+ + Thiamine diphosphate + D-xylulose 5-phosphate(2-) ⇌ alpha,beta-Dihydroxyethyl-ThDP + Glyceraldehyde 3-phosphate  (cytosol)
   Genes: WP_000006811.1

11. Transketolase (TKT1), EC 2.2.1.1
   alpha-D-Ribose 5-phosphate + D-xylulose 5-phosphate(2-) ⇌ Glyceraldehyde 3-phosphate + Sedoheptulose 7-phosphate  (cytosol)
   Genes: 1182676.3.3087_42.peg or 1182676.3.3566_42.peg

12. ATPSedoheptulose 7-phosphate 1-phosphotransferase (PFK_3), EC 2.7.1.11
   ATP + Sedoheptulose 7-phosphate → ADP + H+ + Sedoheptulose 1,7-bisphosphate  (cytosol)
   Genes: A1UA_RS02490

13. Phosphogluconate Dehydrogenase (GND), EC 1.1.1.351, 1.1.1.44
   6-Phospho-D-gluconate + NADP+ → CO2 + NADPH + D-ribulose 5-phosphate(2-)  (cytosol)
   Genes: 1182676.3.103_18.peg

14. Ribulose 5-Phosphate 3-Epimerase (RPE), EC 5.1.3.1
   D-ribulose 5-phosphate(2-) ⇌ D-xylulose 5-phosphate(2-)  (cytosol)
   Genes: (WP_001572031.1 or A1UA_RS04800 or WP_000816280.1 or A1UA_RS05430) or (WP_001100791.1 or A1UA_RS24750)

15. Ribose-5-Phosphate Isomerase (RPI), EC 5.3.1.6
   alpha-D-Ribose 5-phosphate ⇌ D-ribulose 5-phosphate(2-)  (cytosol)
   Genes: 1182676.3.4971_40.peg

16. Deoxyribokinase (DRBK), EC 2.7.1.15
   ATP + 2-deoxy-D-ribose → 2-deoxy-D-ribose 5-phosphate(2-) + ADP + H+  (cytosol)
   Genes: WP_001572147.1 or A1UA_RS03385 or WP_001361088.1

17. 2-Deoxy-D-Ribose 1-Phosphate 1, 5-Phosphomutase Ec:5.4.2.7 (r0570)
   2-Deoxy-D-ribose 1-phosphate ⇌ 2-deoxy-D-ribose 5-phosphate(2-)  (cytosol)
   Genes: (WP_000816471.1 or A1UA_RS24125 or WP_000090622.1) or A1UA_RS01030

18. glucose 6-phosphate dehydrogenase (G6PDH2)
   D-Glucose 6-phosphate + NADP+ → 6-phospho-D-glucono-1,5-lactone + H+ + NADPH  (cytosol)
   Genes: A1UA_RS15910 or WP_000301727.1

19. 6-Phosphogluconolactonase (PGL), EC 3.1.1.31
   6-phospho-D-glucono-1,5-lactone + H2O → 6-Phospho-D-gluconate + H+  (cytosol)
   Genes: 1182676.3.1279_32.peg

20. Glucose dehydrogenase (ubiquinone-8 as acceptor), periplasmatic (GLCDepp)
   D-glucose [periplasm] + H2O [periplasm] + Ubiquinone-8 [cytosol] → D-gluconate [periplasm] + H+ [periplasm] + Ubiquinol-8 [cytosol]

21. beta-D-Glucose:quinone 1-oxoreductase (menaquinone) (GNOXmq)
   beta D-glucose + Menaquinone 8 ⇌ Gluconolactone + Menaquinol 8  (cytosol)
   Genes: 1182676.3.392_17.peg

22. beta-D-Glucose:quinone 1-oxoreductase (ubiquinone), irreversible (GNOXuqi)
   beta D-glucose + Ubiquinone-8 → Gluconolactone + Ubiquinol-8  (cytosol)
   Genes: 1182676.3.392_17.peg

23. ATP:Sedoheptulose 1-Phosphotransferase (HMR_9800), EC 2.7.1.3
   Sedoheptulose + ATP ⇌ Sedoheptulose 1-phosphate + ADP + H+  (cytosol)
   Genes: A1UA_RS02180

24. L-idonate 5-dehydrogenase (IDOND), EC 1.1.1.264
   5-Dehydro-D-gluconate + H+ + NADH ⇌ L-Idonate + NAD+  (cytosol)

25. Phosphopentomutase (PPM), EC 5.4.2.-, 5.4.2.2, 5.4.2.7
   alpha-D-Ribose 1-phosphate ⇌ alpha-D-Ribose 5-phosphate  (cytosol)
   Genes: (A1UA_RS24125 or WP_000816471.1 or WP_000090622.1) or A1UA_RS01030

26. Phosphoribosylpyrophosphate Synthetase (PRPPS), EC 2.7.6.1
   ATP + alpha-D-Ribose 5-phosphate ⇌ AMP + H+ + 5-Phospho-alpha-D-ribose 1-diphosphate  (cytosol)
   Genes: WP_001298109.1 or A1UA_RS13355

27. Ribokinase (RBK), EC 2.7.1.15
   ATP + D-ribose → ADP + H+ + alpha-D-Ribose 5-phosphate  (cytosol)
   Genes: A1UA_RS03385 or WP_001572147.1 or WP_001361088.1

28. D-Ribulokinase (RBK_D), EC 2.7.1.47
   ATP + D-ribulose → ADP + H+ + D-ribulose 5-phosphate(2-)  (cytosol)
   Genes: (WP_001570928.1 or A1UA_RS23710) or (WP_001195576.1 or A1UA_RS25060)

29. L-ribulokinase (L-ribulose) (RBK_L1), EC 2.7.1.16
   ATP + L-Ribulose → ADP + H+ + L-Ribulose 5-phosphate  (cytosol)
   Genes: WP_001570928.1 or A1UA_RS23710

30. Xylulokinase (XYLK), EC 2.7.1.17
   ATP + D-xylulose → ADP + H+ + D-xylulose 5-phosphate(2-)  (cytosol)
   Genes: A1UA_RS04385

Genes: WP_001572147.1, A1UA_RS03385, WP_001361088.1, A1UA_RS24135, 1182676.3.1874_2.peg, A1UA_RS08110, A1UA_RS25025, WP_000440772.1, A1UA_RS15910, WP_000301727.1, WP_001571955.1, 1182676.3.103_18.peg, WP_000108330.1, A1UA_RS05160, 1182676.3.392_17.peg, A1UA_RS02180, A1UA_RS02490, 1182676.3.1279_32.peg, A1UA_RS24125, WP_000816471.1, WP_000090622.1, A1UA_RS01030, WP_001298109.1, A1UA_RS13355, WP_001570928.1, A1UA_RS23710, WP_001195576.1, A1UA_RS25060, WP_001572031.1, A1UA_RS04800, WP_000816280.1, A1UA_RS05430, WP_001100791.1, A1UA_RS24750, 1182676.3.4971_40.peg, 1182676.3.1213_41.peg, 1182676.3.262_41.peg, 1182676.3.3086_41.peg, WP_000006811.1, 1182676.3.3087_42.peg, 1182676.3.3566_42.peg, A1UA_RS04385